Pyruvate metabolism in Pantoea agglomerans 299R
Subsystem of Pantoea_agglomerans_299R_SEED_model (roschlec/phdproject), a genome-scale metabolic model of Pantoea agglomerans 299R. It holds 16 reactions and 21 genes.
The model file names no subsystems; reactions are grouped by the subsystem or pathway that their identifiers have in BiGG, VMH, KEGG or MetaCyc, so a group may be only a fragment of its pathway.

reaction | equation | compartment | EC | gene rule | PMID
(S)-lactaldehyde:NAD+ oxidoreductase | H2O + NAD + L-Lactaldehyde ⇌ NADH + 2 H+ + L-Lactate | cytosol_0 | 1.2.1.-, 1.2.1.21, 1.2.1.22 | fig|6666666.267997.peg.4028 or fig|6666666.267997.peg.3146 | -
(S)-Lactate:ferricytochrome-c 2-oxidoreductase | 2 Cytochrome c3+ + L-Lactate ⇌ Pyruvate + 2 H+ + 2 Cytochrome c2+ | cytosol_0 | 1.1.2.3 | fig|6666666.267997.peg.1024 | -
Pyruvate:oxygen 2-oxidoreductase (phosphorylating) | O2 + Phosphate + Pyruvate + H+ → CO2 + H2O2 + Acetylphosphate | cytosol_0 | 1.2.3.3 | fig|6666666.267997.peg.2423 | -
diphosphate acetate phosphotransferase | PPi + Acetate ⇌ Phosphate + Acetylphosphate | cytosol_0 | 2.7.2.12 | fig|6666666.267997.peg.1687 | -
Acetyl phosphate phosphohydrolase | H2O + Acetylphosphate → Phosphate + Acetate + H+ | cytosol_0 | 3.6.1.7 | fig|6666666.267997.peg.988 | -
Lactate ferricytochrome c 2 oxidoreductase | 2 Cytochrome c3+ + D-Lactate ⇌ Pyruvate + 2 H+ + 2 Cytochrome c2+ | cytosol_0 | 1.1.2.4 | fig|6666666.267997.peg.3181 or fig|6666666.267997.peg.2137 | -
ATP:pyruvate,water phosphotransferase | H2O + ATP + Pyruvate → Phosphate + AMP + Phosphoenolpyruvate + 3 H+ | cytosol_0 | 2.7.9.2 | fig|6666666.267997.peg.2898 | -
phosphate oxaloacetate carboxy lyase adding phosphatephosphoenolpyruvate forming | Phosphate + Oxaloacetate + H+ ⇌ H2O + CO2 + Phosphoenolpyruvate | cytosol_0 | 4.1.1.31 | fig|6666666.267997.peg.1797 | -
Lactate NAD plus oxidoreductase | NAD + D-Lactate ⇌ NADH + Pyruvate + H+ | cytosol_0 | 1.1.1.28 | (fig|6666666.267997.peg.3181 or fig|6666666.267997.peg.2137) or (fig|6666666.267997.peg.2137 or fig|6666666.267997.peg.3181) | -
Acetyl-CoA:formate C-acetyltransferase | Acetyl-CoA + Formate ⇌ CoA + Pyruvate | cytosol_0 | 2.3.1.54 | (fig|6666666.267997.peg.660 or fig|6666666.267997.peg.289) or fig|6666666.267997.peg.659 | -
S lactate acetaldehyde lyase formate forming | L-Lactate ⇌ Formate + Acetaldehyde | cytosol_0 | 4.1.2.36 | fig|6666666.267997.peg.275 | -
S Lactoylglutathione hydrolase | H2O + (R)-S-Lactoylglutathione → GSH + H+ + D-Lactate | cytosol_0 | 3.1.2.6 | fig|6666666.267997.peg.1433 or fig|6666666.267997.peg.2505 | -
S Lactoylglutathione methylglyoxal lyase isomerizing | (R)-S-Lactoylglutathione ⇌ GSH + 2-Oxopropanal | cytosol_0 | 4.4.1.5 | fig|6666666.267997.peg.1159 | -
acetyl CoA glyoxylate C acetyltransferase thioester hydrolysing carboxymethyl forming | H2O + Acetyl-CoA + Glyoxalate → CoA + H+ + L-Malate | cytosol_0 | 2.3.3.9, 4.1.3.2 | fig|6666666.267997.peg.2656 | -
(S)-Malate:(acceptor) oxidoreductase | FAD + H+ + L-Malate ⇌ Oxaloacetate + FADH2 | cytosol_0 | 1.1.5.4 | fig|6666666.267997.peg.1964 or fig|6666666.267997.peg.2246 | -
S malate NAD plus oxidoreductase decarboxylating | NAD + L-Malate → NADH + CO2 + Pyruvate | cytosol_0 | 1.1.1.38, 1.1.1.39 | fig|6666666.267997.peg.1268 | -

Genes: fig|6666666.267997.peg.1964, fig|6666666.267997.peg.2246, fig|6666666.267997.peg.2423, fig|6666666.267997.peg.3181, fig|6666666.267997.peg.2137, fig|6666666.267997.peg.2898, fig|6666666.267997.peg.1797, fig|6666666.267997.peg.1024, fig|6666666.267997.peg.4028, fig|6666666.267997.peg.3146, fig|6666666.267997.peg.1268, fig|6666666.267997.peg.1687, fig|6666666.267997.peg.988, fig|6666666.267997.peg.275, fig|6666666.267997.peg.1433, fig|6666666.267997.peg.2505, fig|6666666.267997.peg.660, fig|6666666.267997.peg.289, fig|6666666.267997.peg.659, fig|6666666.267997.peg.2656, fig|6666666.267997.peg.1159